One subsystem of 1529.18 (emmamglass/ProbioticsAndWomensHealth), a genome-scale metabolic model of Clostridium cadaveris: 39 reactions and 51 genes.
The model file names no subsystems; reactions are grouped by the subsystem or pathway that their identifiers have in BiGG, VMH, KEGG or MetaCyc, so a group may be only a fragment of its pathway.
The model names genes by KEGG entries, such as ctae:BGI42_04245. These are probably homologs, not this organism's own genes.

1. Coproporphyrinogen-Iii:S-Adenosyl-L-Methionine Oxidoreductase(Decarboxylating), EC 1.3.98.3, 1.3.99.22
   CoproporphyrinogenIII + 2 S-Adenosyl-L-methionine ⇌ 2 L-Methionine + ProtoporphyrinogenIX + 2 5'-Deoxyadenosine + 2 CO2  (cytosol)
   Genes: ctae:BGI42_04245 or bsm:BSM4216_0988 or dmt:DESME_13210

2. protoporphyrinogen IX:menaquinone oxidoreductase, EC 1.3.5.3
   3 mql7 + ProtoporphyrinogenIX ⇌ Protoporphyrin + 3 Menaquinol  (cytosol)
   Genes: mhaz:BHR79_08075

3. Magnesium-protoporphyrin IX chelatase, EC 6.6.1.1
   Mg + H2O + ATP + Protoporphyrin ⇌ Mg-protoporphyrin IX + ADP + Phosphate + 3 H+  (cytosol)
   Genes: mka:MK0192 or dti:Desti_0017 or tid:Thein_1998

4. Anaerobic Cobalt Chelatase, EC 4.99.1.3
   Co2+ + Sirohydrochlorin ⇌ Cobalt-precorrin 2 + 2 H+  (cytosol)
   Genes: lgo:JCM16774_2166 or kal:KALB_1452 or clb:Clo1100_0961

5. S-adenosyl-L-methionine:cobalt-factor-II C20-methyltransferase, EC 2.1.1.151
   S-Adenosyl-L-methionine + Cobalt-precorrin 2 ⇌ Cobalt-factor III + S-Adenosyl-homocysteine + H+  (cytosol)
   Genes: ccl:Clocl_3595

6. S-Adenosyl-L-Methionine:Cobalt-Precorrin-5B (C1)-Methyltransferase, EC 2.1.1.195
   Cobalt-precorrin 5B + S-Adenosyl-L-methionine ⇌ Cobalt-precorrin 6 + S-Adenosyl-homocysteine + H+  (cytosol)
   Genes: fpr:FP2_02770 or shi:Shel_21220 or fpra:CG447_11805 or fpa:FPR_29210 or crs:FQB35_05205 or pth:PTH_0951

7. S-Adenosyl-L-Methionine:1-Precorrin-6Y C5,15-Methyltransferase (C-12-Decarboxylating), EC 2.1.1.132
   Precorrin 6B + 2 S-Adenosyl-L-methionine ⇌ Precorrin 8 + CO2 + 2 S-Adenosyl-homocysteine + 2 H+  (cytosol)
   Genes: clb:Clo1100_0962

8. Uroporphyrinogen Methyltransferase, EC 2.1.1.107
   2 S-Adenosyl-L-methionine + UroporphyrinogenIII ⇌ Precorrin 2 + 2 S-Adenosyl-homocysteine + H+  (cytosol)
   Genes: cce:Ccel_1278 or tvu:AB849_013105

9. S-Adenosyl-L-methionine:precorrin-3B C17-methyltransferase, EC 2.1.1.131
   Precorrin 3B + S-Adenosyl-L-methionine ⇌ Precorrin 4 + S-Adenosyl-homocysteine + 2 H+  (cytosol)
   Genes: clb:Clo1100_0955

10. precorrin-3B C17-methyltransferase, EC 2.1.1.131
   Cobalt-precorrin 3 + S-Adenosyl-L-methionine ⇌ Cobalt-precorrin 4 + S-Adenosyl-homocysteine + H+  (cytosol)
   Genes: clb:Clo1100_0955

11. S-adenosyl-L-methionine:precorrin-4 C11 methyltransferase, EC 2.1.1.133
   S-Adenosyl-L-methionine + Precorrin 4 ⇌ Precorrin 5 + S-Adenosyl-homocysteine + H+  (cytosol)
   Genes: cce:Ccel_1272

12. Precorrin-4 C11-Methyltransferase, EC 2.1.1.133
   S-Adenosyl-L-methionine + Cobalt-precorrin 4 ⇌ Cobalt-precorrin 5 + S-Adenosyl-homocysteine  (cytosol)
   Genes: cce:Ccel_1272

13. S-Adenosyl-L-methionine:precorrin-4 C20-methyltransferase, EC 2.1.1.130
   S-Adenosyl-L-methionine + Precorrin 2 ⇌ Precorrin 3A + S-Adenosyl-homocysteine + H+  (cytosol)
   Genes: ccl:Clocl_3595

14. Cobalt-Precorrin5A Hydrolase, EC 3.7.1.12
   H2O + Cobalt-precorrin 5 ⇌ H+ + Acetaldehyde + Cobalt-precorrin 5B  (cytosol)
   Genes: clb:Clo1100_0953

15. Precorrin 8X 11,12-methylmutase, EC 5.4.1.2, 5.4.99.61
   3 H+ + Precorrin 8 ⇌ Hydrogenobyrinate  (cytosol)
   Genes: ccl:Clocl_3578

16. rxn06887, EC 6.3.5.9
   Hydrogenobyrinate + 2 H2O + 2 ATP + 2 L-Glutamine ⇌ Hydrogenobyrinate diamide + 2 ADP + 2 Phosphate + 2 L-Glutamate + 2 H+  (cytosol)
   Genes: aoe:Clos_0862

17. Cobyrinate:L-Glutamine Amido-Ligase (Adp-Forming), EC 6.3.5.11
   2 L-Glutamine + Cobyrinate + 2 H2O + 2 ATP ⇌ 2 L-Glutamate + Cob(II)yrinate diamide + 2 ADP + 2 Phosphate + 2 H+  (cytosol)
   Genes: aoe:Clos_0862

18. adenosylcobyric acid synthase (glutamine-hydrolysing), EC 6.3.5.10
   Adenosyl cobyrinate diamide + 4 H2O + 4 ATP + 4 L-Glutamine ⇌ Adenosylcobyric acid + 4 ADP + 4 Phosphate + 4 L-Glutamate + 4 H+  (cytosol)
   Genes: metf:CFE53_05520 or cpr:CPR_1119

19. Adenosylcobinamide-Phosphate Synthase, EC 6.3.1.10
   ATP + (R)-1-Aminopropan-2-yl phosphate + Adenosylcobyric acid ⇌ ADP + Phosphate + H+ + Adenosyl cobinamide phosphate  (cytosol)
   Genes: ccl:Clocl_3582

20. rxn04413, EC 2.7.1.156
   GTP + Adenosyl cobinamide ⇌ Adenosyl cobinamide phosphate + GDP + H+  (cytosol)
   Genes: hhw:NCTC503_00882

21. Adenosyl cobinamide phosphate guanyltransferase, EC 2.7.7.62
   GTP + Adenosyl cobinamide phosphate ⇌ Adenosylcobinamide-GDP + PPi  (cytosol)
   Genes: hhw:NCTC503_00882

22. Cobs, EC 2.7.8.26
   Adenosylcobinamide-GDP + alpha-Ribazole ⇌ H+ + GMP + Calomide  (cytosol)
   Genes: ctet:BN906_00754

23. Atp:Cob(I)Alamin Co-Beta-Adenosyltransferase, EC 2.5.1.17
   Cbl + ATP ⇌ Calomide + Triphosphate  (cytosol)
   Genes: carg:RSJ17_06345 or tto:Thethe_02117 or cpf:CPF_0897 or gfe:Gferi_02090

24. ATP:cobinamide Cobeta-adenosyltransferase, EC 2.5.1.17
   Cobinamide + ATP ⇌ Adenosyl cobinamide + Triphosphate  (cytosol)
   Genes: carg:RSJ17_06345 or tto:Thethe_02117 or gfe:Gferi_02090

25. ATP:cob(I)yrinic acid-a,c-diamide Cobeta-adenosyltransferase, EC 2.5.1.17
   Cob(I)yrinate diamide + ATP ⇌ Adenosyl cobyrinate diamide + Triphosphate  (cytosol)
   Genes: carg:RSJ17_06345 or tto:Thethe_02117 or gfe:Gferi_02090

26. Adenosyl cobinamide kinase, EC 2.7.1.156
   Adenosyl cobinamide + ATP ⇌ Adenosyl cobinamide phosphate + ADP + H+  (cytosol)
   Genes: hhw:NCTC503_00882

27. adenosylcobyric acid:(R)-1-aminopropan-2-ol ligase (ADP-forming), EC 6.3.1.10
   1-Aminopropan-2-ol + ATP + Adenosylcobyric acid ⇌ ADP + Phosphate + H+ + Adenosyl cobinamide  (cytosol)
   Genes: ccl:Clocl_3582

28. precorrin-6A reductase, EC 1.3.1.54
   NADPH + 2 H+ + Cobalt-precorrin 6 ⇌ Cobalt-precorrin 6B + NADP  (cytosol)
   Genes: amt:Amet_0077 or clb:Clo1100_0956

29. (S)-4-Amino-5-oxopentanoate 4,5-aminomutase, EC 5.4.3.8
   L-Glutamate1-semialdehyde ⇌ 5-Aminolevulinate  (cytosol)
   Genes: ncn:BZZ01_15460 or cce:Ccel_1280

30. 5-Aminolevulinate hydro-lyase(adding 5-aminolevulinate and, EC 4.2.1.24
   2 5-Aminolevulinate → 2 H2O + H+ + Porphobilinogen  (cytosol)
   Genes: clb:Clo1100_0959

31. (4-[2-carboxyethyl]-3-[carboxymethyl]pyrrol-2-yl)methyltransferase (hydrolysing), EC 2.5.1.61, 4.3.1.8
   4 Porphobilinogen + H2O → 4 NH3 + Hydroxymethylbilane  (cytosol)
   Genes: cce:Ccel_1277

32. Hydroxymethylbilane hydro-lyase(cyclizing), EC 4.2.1.75
   Hydroxymethylbilane ⇌ UroporphyrinogenIII + H2O  (cytosol)
   Genes: ial:IALB_0540 or cce:Ccel_1278 or tvu:AB849_013105

33. Atp-Dependent Ferredoxin:Protochlorophyllide-A 7,8-Oxidoreductase, EC 1.18.-.-, 1.3.7.7
   Protochlorophyllide + H2O + ATP + H+ ⇌ Chlorophyllide + ADP + Phosphate  (cytosol)
   Genes: ncb:C0V82_18070

34. L-threonine-O-3-phosphate carboxy-lyase, EC 4.1.1.81
   L-Threonine phosphate + H+ → (R)-1-Aminopropan-2-yl phosphate + CO2  (cytosol)
   Genes: abut:Ami103574_09185

35. precorrin-6Y:NADP+ oxidoreductase, EC 1.3.1.54
   NADP + Precorrin 6B ⇌ Precorrin 6A + NADPH + H+  (cytosol)
   Genes: amt:Amet_0077 or clb:Clo1100_0956

36. Ferroxidase, Iron Ii:Oxygen Oxidoreductase, EC 1.16.3.1
   4 Fe2+ + O2 + 4 H+ ⇌ 4 fe3 + 2 H2O  (cytosol)
   Genes: psor:RSJ16_05110 or cdf:CD630_28650 or bsol:FSW04_14200 or cpat:CLPA_c15640

37. CobT, EC 2.4.2.21
   Dimethylbenzimidazole + Nicotinate ribonucleotide ⇌ H+ + Niacin + alpha-Ribazole 5'-phosphate  (cytosol)
   Genes: carg:RSJ17_13150 or bpsa:BBU_1201

38. alpha-ribazole 5-phosphate phosphatase, EC 3.1.3.73
   alpha-Ribazole 5'-phosphate + H2O → alpha-Ribazole + Phosphate  (cytosol)
   Genes: cck:Ccar_18195 or thep:DYI95_010310

39. precorrin-8X methylmutase, EC 5.4.1.2, 5.4.99.60
   Cobalt-precorrin 8 ⇌ H+ + Cobyrinate  (cytosol)
   Genes: ccl:Clocl_3578

Genes: aoe:Clos_0862, fpr:FP2_02770, shi:Shel_21220, fpra:CG447_11805, fpa:FPR_29210, crs:FQB35_05205, pth:PTH_0951, ctae:BGI42_04245, bsm:BSM4216_0988, dmt:DESME_13210, lgo:JCM16774_2166, kal:KALB_1452, clb:Clo1100_0961, mhaz:BHR79_08075, mka:MK0192, dti:Desti_0017, tid:Thein_1998, ncn:BZZ01_15460, cce:Ccel_1280, cck:Ccar_18195, thep:DYI95_010310, metf:CFE53_05520, cpr:CPR_1119, clb:Clo1100_0962, ncb:C0V82_18070, ial:IALB_0540, cce:Ccel_1278, tvu:AB849_013105, abut:Ami103574_09185, clb:Clo1100_0955, cce:Ccel_1272, ccl:Clocl_3595, amt:Amet_0077, clb:Clo1100_0956, carg:RSJ17_06345, tto:Thethe_02117, gfe:Gferi_02090, cpf:CPF_0897, psor:RSJ16_05110, cdf:CD630_28650, bsol:FSW04_14200, cpat:CLPA_c15640, clb:Clo1100_0953, ctet:BN906_00754, hhw:NCTC503_00882, carg:RSJ17_13150, bpsa:BBU_1201, cce:Ccel_1277, ccl:Clocl_3582, ccl:Clocl_3578, clb:Clo1100_0959

Subsystem: Porphyrin and chlorophyll metabolism